workspace (SysBioChalmers/LiverCellMetabolismSimulation): Protein modification
Organism: Homo sapiens
10 reactions and 208 genes.

reaction | equation | compartment | EC | gene rule | PMID
HMR_7282 | asparagine -> [protein]-L-asparagine + H2O | cytosol | - | - | -
HMR_7616 | tyrosine -> [protein]-L-tyrosine + H2O | cytosol | - | - | -
HMR_7617 | [protein]-L-tyrosine + ATP -> [protein]-tyrosine-phosphate + ADP | cytosol | 2.7.10.1, 2.7.10.2, 2.7.12.1, 2.7.12.2 | FGR or MATK or DYRK4 or BTK or FYN or CLK1 or INSRR or MUSK or MAP2K3 or FLT4 or EPHA3 or ROS1 or STYK1 or TNK2 or LTK or ERBB3 or MAP2K4 or TIE1 or FGFR2 or FGFR3 or TESK2 or EPHA8 or TXK or MAP2K7 or FGFR1 or EPHA6 or TYRO3 or JAK2 or ABL1 or PTK6 or HCK or BMX or FLT1 or CSK or DYRK1B or TYK2 or JAK3 or MET or EPHB6 or TESK1 or MAP2K6 or FRK or PTK7 or TTK or CLK4 or ITK or PDGFRB or ZAP70 or EPHA4 or TEK or PTK2B or FLT3 or SRMS or MAP2K2 or DYRK2 or KDR or EPHB2 or PDGFRA or EPHA7 or TEC or BLK or MAP2K5 or IGF1R or NTRK3 or ERBB2 or LMTK3 or EPHA2 or ABL2 or DYRK3 or EPHA5 or EGFR or EPHA1 or NTRK2 or FER or MERTK or EPHB1 or KIT or DYRK1A or FGFR4 or JAK1 or DDR2 or RYK or MST1R or LMTK2 or SYK or RET or AXL or SPRYD3 or PBK or MAP2K1 or ROR2 or PTK2 or ALK or INSR or PEAK1 or TNK1 or YES1 or CLK2 or ERBB4 or CLK3 or ENSG00000182319 or FES or CSF1R or EPHB3 or LCK or EPHA10 or ROR1 or EPHB4 or SRC or NTRK1 or DDR1 or INSL3 or LYN | -
HMR_7618 | [protein]-tyrosine-phosphate + H2O -> [protein]-L-tyrosine + Pi | cytosol | 3.1.3.48 | CDC14C or PTPRN or PTPRU or EYA2 or PTPN3 or PTPN21 or PTPN18 or PTPN23 or CDC14A or DUSP13B or PTPRH or PTPRC or CDC14B or DUSP12 or SSH1 or PTPN4 or MTMR3 or CDKN3 or CDC25B or EYA1 or PTPRS or PTPRZ1 or DUSP3 or PTPMT1 or PTPN5 or DUSP16 or PTPN6 or PTP4A1 or EYA4 or EPM2A or DUSP22 or DNAJC6 or DUSP1 or DUSP4 or PTPRB or PTPN12 or STYXL1 or DUSP9 or PTPRE or PTPRA or DUSP26 or PTPN22 or DUSP5 or DUSP6 or SSH2 or PTPRF or DUSP10 or ACP1 or PTPN7 or DUSP11 or PTPRG or PTPRJ or DUSP15 or PTPRO or PTPN14 or PTPRK or PTPRR or PTPRD or PTPRN2 or DUSP2 or PTPDC1 or EYA3 or CDC25C or DUSP23 or ENSG00000161326 or DUSP19 or PTPN13 or CDC25A or DUSP7 or ENSG00000166157 or DUSP18 or PTPN9 or FRMPD2 or SSH3 or PTPRM or PTPN2 or PTPN11 or PTP4A2 or PTP4A3 or DUSP8 or DUSP28 or DUSP29 or DUSP21 or PTPRT or PTPN1 or STYXL2 or CHMP4A | -
HMR_7619 | [protein]-L-tyrosine + PAPS <-> [protein]-tyrosine-O-sulfate + PAP | cytosol | 2.8.2.20 | TPST2 or TPST1 | -
HMR_7624 | [protein]-omega-N-(ADP-D-ribosyl)-L-arginine + H2O -> [protein]-L-arginine + ADP-ribose | cytosol | 3.2.2.19 | ADPRH | -
HMR_7622 | [protein]-L-arginine + H2O -> [protein]-L-citrulline + NH3 | cytosol | 3.5.3.15 | PADI2 or PADI3 or PADI1 or PADI4 or ENSG00000256049 | -
HMR_9735 | [protein]-L-citrulline + H2O -> citrulline | cytosol | - | - | -
HMR_7626 | H2O + N(omega)-(ADP-D-ribosyl)-L-arginine -> ADP-ribose + arginine | cytosol | 3.2.2.19 | ADPRH | -
HMR_7621 | arginine -> [protein]-L-arginine + H2O | cytosol | - | - | -